Pathway: Acarbose and validamycin biosynthesis - Shigella dysenteriae Sd197
KEGG pathway sdy00525
Organism: Shigella dysenteriae Sd197 (Prokaryotes > Bacteria > Enterobacteria > Shigella)
Projected from a reference pathway through KEGG orthologs, so not all of it need apply to this organism.
Class: Metabolism > Biosynthesis of other secondary metabolites

[Reactions]
* D-Glucose 1-phosphate => dTDP-glucose. dTTP + D-Glucose 1-phosphate <=> Diphosphate + dTDP-glucose (R02328, EC 2.7.7.24). Catalysed by glucose-1-phosphate thymidylyltransferase: rfbA (SDY_2206), rffH (SDY_3959).
* dTDP-glucose => dTDP-4-oxo-6-deoxy-D-glucose. dTDP-glucose <=> dTDP-4-oxo-6-deoxy-D-glucose + H2O (R06513, EC 4.2.1.46). Catalysed by dTDP-glucose 4,6-dehydratase: rfbB (SDY_2204).
